Pathway: Cysteine and methionine metabolism - Escherichia coli O83:H1 NRG 857C (AIEC)
KEGG pathway eln00270
Organism: Escherichia coli O83:H1 NRG 857C (AIEC) (Prokaryotes > Bacteria > Enterobacteria > Escherichia)
The steps and any description are KEGG's general ones. This genome's genes are matched to them by orthology.
Class: Metabolism > Amino acid metabolism

## Methionine biosynthesis, aspartate => homoserine => methionine (module M00017, complete in this genome)
1) L-Aspartate => 4-Phospho-L-aspartate. ATP + L-Aspartate <=> ADP + 4-Phospho-L-aspartate (R00480, EC 2.7.2.4). Catalysed by aspartate kinase: NRG857_20105; bifunctional aspartokinase / homoserine dehydrogenase 1: thrA (NRG857_00015); bifunctional aspartokinase / homoserine dehydrogenase 2: metL (NRG857_19670).
2) 4-Phospho-L-aspartate => L-Aspartate 4-semialdehyde. L-Aspartate 4-semialdehyde + Orthophosphate + NADP+ <=> 4-Phospho-L-aspartate + NADPH + H+ (R02291, EC 1.2.1.11). Catalysed by aspartate-semialdehyde dehydrogenase: NRG857_17035.
3) L-Aspartate 4-semialdehyde <=> L-Homoserine. L-Homoserine + NAD+ <=> L-Aspartate 4-semialdehyde + NADH + H+ (R01773, EC 1.1.1.3). Catalysed by bifunctional aspartokinase / homoserine dehydrogenase 1: thrA; bifunctional aspartokinase / homoserine dehydrogenase 2: metL. Alternatively: L-Homoserine + NADP+ <=> L-Aspartate 4-semialdehyde + NADPH + H+ (R01775, EC 1.1.1.3). Catalysed by bifunctional aspartokinase / homoserine dehydrogenase 1: thrA; bifunctional aspartokinase / homoserine dehydrogenase 2: metL.
4) L-Homoserine <=> O-Succinyl-L-homoserine. Succinyl-CoA + L-Homoserine <=> CoA + O-Succinyl-L-homoserine (R01777, EC 2.3.1.46). Catalysed by homoserine O-succinyltransferase/O-acetyltransferase: NRG857_20005.
5) O-Succinyl-L-homoserine => L-Cystathionine. O-Succinyl-L-homoserine + L-Cysteine <=> L-Cystathionine + Succinate (R03260, EC 2.5.1.48). Catalysed by cystathionine gamma-synthase: NRG857_19665.
6) From the product of step 3: L-Homoserine => O-Phospho-L-homoserine. ATP + L-Homoserine <=> ADP + O-Phospho-L-homoserine (R01771, EC 2.7.1.39). Catalysed by homoserine kinase: NRG857_00020.
7) O-Phospho-L-homoserine => L-Cystathionine. Reaction R13363. No gene is listed for this step.
8) L-Cystathionine => L-Homocysteine. L-Cystathionine + H2O <=> L-Homocysteine + Ammonia + Pyruvate (R01286, EC 4.4.1.13). Catalysed by cysteine-S-conjugate beta-lyase: NRG857_14915; cysteine-S-conjugate beta-lyase: NRG857_08125, NRG857_13900.
9) L-Homocysteine => L-Methionine. 5-Methyltetrahydrofolate + L-Homocysteine <=> Tetrahydrofolate + L-Methionine (R00946, EC 2.1.1.13). Catalysed by 5-methyltetrahydrofolate--homocysteine methyltransferase: metH (NRG857_20035). Alternatively: 5-Methyltetrahydropteroyltri-L-glutamate + L-Homocysteine <=> Tetrahydropteroyltri-L-glutamate + L-Methionine (R04405, EC 2.1.1.14). Catalysed by 5-methyltetrahydropteroyltriglutamate--homocysteine methyltransferase: NRG857_19005.

## Cysteine biosynthesis, serine => cysteine (module M00021, complete in this genome)
1) L-Serine <=> O-Acetyl-L-serine. L-Serine + Acetyl-CoA <=> O-Acetyl-L-serine + CoA (R00586, EC 2.3.1.30). Catalysed by serine O-acetyltransferase: cysE (NRG857_17945).
2) O-Acetyl-L-serine + Hydrogen sulfide => L-Cysteine. O-Acetyl-L-serine + Hydrogen sulfide <=> L-Cysteine + Acetate (R00897, EC 2.5.1.47). Catalysed by cysteine synthase: NRG857_12105.

## Cysteine biosynthesis, methionine => cysteine (module M00609, partly present)
1) L-Methionine => S-Adenosyl-L-methionine. Orthophosphate + Diphosphate + S-Adenosyl-L-methionine <=> ATP + L-Methionine + H2O (R00177, EC 2.5.1.6). Catalysed by S-adenosylmethionine synthetase: NRG857_14450.
2) S-Adenosyl-L-methionine => S-Adenosyl-L-homocysteine. Reaction R10404. No gene is listed for this step.
3) S-Adenosyl-L-homocysteine => S-Ribosyl-L-homocysteine. S-Adenosyl-L-homocysteine + H2O <=> S-Ribosyl-L-homocysteine + Adenine (R00194, EC 3.2.2.9). Catalysed by adenosylhomocysteine nucleosidase: NRG857_00825.
4) S-Ribosyl-L-homocysteine => L-Homocysteine. S-Ribosyl-L-homocysteine <=> (S)-4,5-Dihydroxypentane-2,3-dione + L-Homocysteine (R01291, EC 4.4.1.21). Catalysed by S-ribosylhomocysteine lyase: NRG857_13160.
5) L-Homocysteine => L-Cystathionine. Reaction R10305. No gene is listed for this step.
6) L-Cystathionine <=> L-Cysteine. Reaction R01001. No gene is listed for this step.

## Further reactions
S-Adenosyl-L-methionine => S-Adenosylmethioninamine. S-Adenosyl-L-methionine + H+ <=> S-Adenosylmethioninamine + CO2 (R00178, EC 4.1.1.50). Catalysed by S-adenosylmethionine decarboxylase: NRG857_00625.
S-Adenosylmethioninamine => 5'-Methylthioadenosine. S-Adenosylmethioninamine + Putrescine <=> 5'-Methylthioadenosine + Spermidine (R01920, EC 2.5.1.16). Catalysed by spermidine synthase: NRG857_00630.
5'-Methylthioadenosine => 5-Methylthio-D-ribose. 5'-Methylthioadenosine + H2O <=> Adenine + 5-Methylthio-D-ribose (R01401, EC 3.2.2.9). Catalysed by adenosylhomocysteine nucleosidase: NRG857_00825.
5'-Methylthioadenosine => S-Methyl-5-thio-D-ribose 1-phosphate. 5'-Methylthioadenosine + Orthophosphate <=> Adenine + S-Methyl-5-thio-D-ribose 1-phosphate (R01402, EC 2.4.2.28). Catalysed by purine-nucleoside/S-methyl-5'-thioadenosine phosphorylase / adenosine deaminase: NRG857_12890.
4-Methylthio-2-oxobutanoic acid => L-Methionine. 4-Methylthio-2-oxobutanoic acid + L-Glutamate <=> L-Methionine + 2-Oxoglutarate (R07396, EC 2.6.1.57). Catalysed by aromatic-amino-acid transaminase: NRG857_20250.
S-Adenosyl-L-methionine => S-Adenosyl-L-homocysteine. S-Adenosyl-L-methionine + DNA cytosine <=> S-Adenosyl-L-homocysteine + 5-Methylcytosine in DNA (R04858, EC 2.1.1.37). Catalysed by DNA (cytosine-5)-methyltransferase 1: NRG857_09795.
L-Homoserine => O-Acetyl-L-homoserine. Acetyl-CoA + L-Homoserine <=> CoA + O-Acetyl-L-homoserine (R01776, EC 2.3.1.31). Catalysed by homoserine O-succinyltransferase/O-acetyltransferase: NRG857_20005.
O-Acetyl-L-homoserine => L-Homocysteine. O-Acetyl-L-homoserine + Thiosulfate + Thioredoxin + H+ <=> L-Homocysteine + Sulfite + Thioredoxin disulfide + Acetate (R02026). Catalysed by cystathionine gamma-synthase: NRG857_19665.
O-Acetyl-L-homoserine => L-Cystathionine. O-Acetyl-L-homoserine + L-Cysteine <=> L-Cystathionine + Acetate (R03217, EC 2.5.1.48). Catalysed by cystathionine gamma-synthase: NRG857_19665.
O-Succinyl-L-homoserine => 2-Oxobutanoate. O-Succinyl-L-homoserine + H2O <=> 2-Oxobutanoate + Succinate + Ammonia (R00999, EC 2.5.1.48). Catalysed by cystathionine gamma-synthase: NRG857_19665.
2-Oxobutanoate <=> (S)-2-Aminobutanoate. (S)-2-Aminobutanoate + 2-Oxoglutarate <=> 2-Oxobutanoate + L-Glutamate (R10991, EC 2.6.1.42). Catalysed by branched-chain amino acid aminotransferase: NRG857_18730.
(S)-2-Aminobutanoate => gamma-L-Glutamyl-L-2-aminobutyrate. ATP + L-Glutamate + (S)-2-Aminobutanoate <=> ADP + Orthophosphate + gamma-L-Glutamyl-L-2-aminobutyrate (R10993, EC 6.3.2.2). Catalysed by glutamate---cysteine ligase: NRG857_13165.
O-Succinyl-L-homoserine => L-Homocysteine. O-Succinyl-L-homoserine + Hydrogen sulfide <=> L-Homocysteine + Succinate (R01288, EC 2.5.1.48). Catalysed by cystathionine gamma-synthase: NRG857_19665.
L-Cysteine <=> Pyruvate. L-Cysteine + H2O <=> Hydrogen sulfide + Pyruvate + Ammonia (R00782, EC 4.4.1.13). Catalysed by cysteine-S-conjugate beta-lyase: NRG857_14915; cysteine-S-conjugate beta-lyase: NRG857_08125, NRG857_13900.
3-Sulfino-L-alanine => 3-Sulfinylpyruvate. 3-Sulfino-L-alanine + 2-Oxoglutarate <=> 3-Sulfinylpyruvate + L-Glutamate (R02619, EC 2.6.1.1). Catalysed by aspartate aminotransferase: NRG857_04235.
Mercaptopyruvate => 3-Mercaptolactate. 3-Mercaptolactate + NAD+ <=> Mercaptopyruvate + NADH + H+ (R03104, EC 1.1.1.27). Catalysed by L-lactate dehydrogenase: NRG857_20285.
Mercaptopyruvate => Pyruvate. Mercaptopyruvate + Thioredoxin <=> Hydrogen sulfide + Pyruvate + Thioredoxin disulfide (R03105, EC 2.8.1.2). Catalysed by thiosulfate/3-mercaptopyruvate sulfurtransferase: sseA (NRG857_12545).
L-Cysteine <=> Mercaptopyruvate. L-Cysteine + 2-Oxoglutarate <=> Mercaptopyruvate + Glutamate (R00896, EC 2.6.1.1). Catalysed by aspartate aminotransferase: NRG857_04235.
L-Cysteate <=> 3-Sulfopyruvate. L-Cysteate + 2-Oxoglutarate <=> 3-Sulfopyruvate + L-Glutamate (R02433, EC 2.6.1.1). Catalysed by aspartate aminotransferase: NRG857_04235.
L-Cysteine <=> D-Cysteine (R00903, EC 5.1.1.10). Catalysed by amino-acid racemase: NRG857_14030.
D-Cysteine => Pyruvate. D-Cysteine + H2O <=> Hydrogen sulfide + Ammonia + Pyruvate (R01874, EC 4.4.1.15). Catalysed by D-cysteine desulfhydrase: NRG857_09585.
L-Cystine => Thiocysteine. L-Cystine + H2O <=> Pyruvate + Ammonia + Thiocysteine (R02408, EC 4.4.1.13). Catalysed by cysteine-S-conjugate beta-lyase: NRG857_14915; cysteine-S-conjugate beta-lyase: NRG857_08125, NRG857_13900.
L-Serine => Dehydroalanine. L-Serine <=> Dehydroalanine + H2O (R00590, EC 4.3.1.17). Catalysed by L-serine dehydratase: NRG857_09070, NRG857_13700, NRG857_15475.
O-Phospho-L-serine <=> 3-Phosphonooxypyruvate. O-Phospho-L-serine + 2-Oxoglutarate <=> 3-Phosphonooxypyruvate + L-Glutamate (R04173, EC 2.6.1.52). Catalysed by phosphoserine aminotransferase: NRG857_04130.
3-Phosphonooxypyruvate <=> 3-Phospho-D-glycerate. 3-Phospho-D-glycerate + NAD+ <=> 3-Phosphonooxypyruvate + NADH + H+ (R01513, EC 1.1.1.95). Catalysed by D-3-phosphoglycerate dehydrogenase / 2-oxoglutarate reductase: NRG857_13890, NRG857_14295.
O-Phospho-L-serine => L-Cysteine. O-Phospho-L-serine + Hydrogen sulfide <=> L-Cysteine + Orthophosphate (R07274, EC 2.5.1.47). Catalysed by cysteine synthase: NRG857_12105.
O-Acetyl-L-serine => S-Sulfo-L-cysteine. O-Acetyl-L-serine + Thiosulfate <=> S-Sulfo-L-cysteine + Acetate (R03132, EC 2.5.1.144). Catalysed by S-sulfo-L-cysteine synthase (O-acetyl-L-serine-dependent): cysM (NRG857_12135).
L-Methionine S-oxide => L-Methionine. L-Methionine + Thioredoxin disulfide + H2O <=> L-Methionine S-oxide + Thioredoxin (R02025, EC 1.8.4.14). Catalysed by L-methionine (R)-S-oxide reductase: NRG857_09170.
(2R)-3-Sulfolactate <=> 3-Sulfopyruvate. (2R)-3-Sulfolactate + NAD+ <=> 3-Sulfopyruvate + NADH + H+ (R07136, EC 1.1.1.37). Catalysed by malate dehydrogenase: NRG857_16015.

## Modules complete in this genome
Cysteine biosynthesis, serine => cysteine (M00021)
Methionine biosynthesis, aspartate => homoserine => methionine (M00017)
